AGORA2 Staphylococcus aureus subsp aureus IS 88: Galactose metabolism
Organism: Staphylococcus aureus subsp aureus IS 88
9 reactions and 6 genes.

1. 6-phospho-beta-galactosidase, EC 3.2.1.85
   H2O + Lactose 6-phosphate <=> 6-Phospho-D-galactose + D-glucose  (cytosol)

2. 6-phospho-beta-galactosidase, EC 3.2.1.85
   H2O + Lactose 6-phosphate <=> 6-Phospho-D-galactose + beta D-glucose  (cytosol)
   Genes: IS88_RS17095

3. galactose-6-phosphate isomerase, EC 5.3.1.26
   6-Phospho-D-galactose <=> D-Tagatose 6-phosphate  (cytosol)

4. Galactitol-1-phosphate dehydrogenase, EC 1.1.1.251
   Galactitol 1-phosphate + NAD+ <=> H+ + NADH + D-Tagatose 6-phosphate  (cytosol)
   Genes: IS88_RS10530

5. Galactokinase, EC 2.7.1.6
   ATP + D-Galactose => ADP + D-galactopyranose 1-phosphate + H+  (cytosol)

6. UDPglucose-Hexose-1-Phosphate Uridylyltransferase, EC 2.7.7.12
   D-galactopyranose 1-phosphate + UDPglucose <=> D-Glucose 1-phosphate + UDP-D-galactose(2-)  (cytosol)

7. UTP-Glucose-1-Phosphate Uridylyltransferase, EC 2.7.7.9
   D-Glucose 1-phosphate + H+ + UTP <=> Diphosphate + UDPglucose  (cytosol)
   Genes: IS88_RS13785

8. UDPglucose 4-Epimerase, EC 5.1.3.2
   UDPglucose <=> UDP-D-galactose(2-)  (cytosol)
   Genes: IS88_RS11875 or IS88_RS05465

9. Tagatose-bisphosphate aldolase, EC 4.1.2.40
   D-Tagatose 1,6-biphosphate <=> Dihydroxyacetone phosphate + Glyceraldehyde 3-phosphate  (cytosol)
   Genes: IS88_RS17110